Transport, Outer Membrane in Clostridium baratii str Sullivan
Subsystem of EMBL GEMs Clostridium baratii str Sullivan, a genome-scale metabolic model of Clostridium baratii str Sullivan. It holds 5 reactions and 1 gene.
The model file names no subsystems; reactions are grouped by the subsystem or pathway that their identifiers have in BiGG, VMH, KEGG or MetaCyc, so a group may be only a fragment of its pathway.

1. 1,3-propanediol transporter via diffusion (extracellular to periplasm)
   1,3-Propanediol [extracellular space] <=> 1,3-Propanediol [periplasm]

2. 4-hydroxybenzaldehyde transport via diffusion (extracellular to periplasm)
   4-Hydroxybenzaldehyde [extracellular space] <=> 4-Hydroxybenzaldehyde [periplasm]

3. Benzaldehyde transport via diffusion (Extra-organism to periplasm)
   Benzaldehyde [periplasm] <=> Benzaldehyde [extracellular space]

4. Guanine transport via diffusion (extracellular to periplasm)
   Guanine [extracellular space] <=> Guanine [periplasm]

5. 4-hydroxyphenylacetate transport via diffusion (extracellular to periplasm)
   4-Hydroxyphenylacetate [extracellular space] <=> 4-Hydroxyphenylacetate [periplasm]
   Genes: WP_039310479.1